One subsystem of Path2Models BMID000000141775, a genome-scale metabolic model of Bifidobacterium longum subsp. longum (strain JDM301): 8 reactions and 9 genes.
The model assigns no subsystems; reactions are grouped by the KEGG pathway of their KEGG reaction, so a group may be only a fragment of its pathway. Arrows are two-way because the pipeline did not curate directions.

1. Propane-1,2-diol:NAD+ oxidoreductase, EC 1.1.1.77
   H(+) + NADH(2-) + (S)-lactaldehyde ⇌ propane-1,2-diol + NAD(+)  (intracellular)
   Genes: BLJ_1640

2. 2-Hydroxybutyrate:NAD+ oxidoreductase, EC 1.1.1.27
   H(+) + NADH(2-) + 2-oxobutanoate ⇌ 2-hydroxybutyrate + NAD(+)  (intracellular)
   Genes: BLJ_1065 or BLJ_1311

3. ATP:propanoate phosphotransferase, EC 2.7.2.1, 2.7.2.15
   ATP + propionate ⇌ propanoyl phosphate + ADP  (intracellular)
   Genes: BLJ_0755

4. propanoyl-CoA:phosphate propanoyltransferase, EC 2.3.1.8, 2.3.1.n10
   CoA + propanoyl phosphate ⇌ propionyl-CoA(4-) + phosphate  (intracellular)
   Genes: BLJ_0756

5. propanoyl-CoA:formate C-propanoyltransferase, EC 2.3.1.54
   formate + propionyl-CoA(4-) ⇌ CoA + 2-oxobutanoate  (intracellular)
   Genes: BLJ_0779

6. Acetyl-CoA:carbon-dioxide ligase (ADP-forming), EC 6.4.1.2
   H(+) + malonyl-CoA(5-) + ADP + phosphate ⇌ acetyl-CoA(4-) + ATP + bicarbonate  (intracellular)
   Genes: BLJ_1809

7. Succinate:CoA ligase (ADP-forming), EC 6.2.1.4, 6.2.1.5
   ADP + phosphate + succinyl-CoA(5-) ⇌ CoA + succinate(2-) + ATP  (intracellular)
   Genes: BLJ_1039 or BLJ_1040

8. Succinate:CoA ligase (GDP-forming), EC 6.2.1.4
   H(+) + CoA + succinate(2-) + GTP ⇌ GDP(2-) + phosphate + succinyl-CoA(5-)  (intracellular)
   Genes: BLJ_1039 or BLJ_1040

Genes: BLJ_1039, BLJ_1040, BLJ_1640, BLJ_0756, BLJ_0779, BLJ_0755, BLJ_1065, BLJ_1311, BLJ_1809

Subsystem: Propanoate metabolism